KBase model GCF_000013665.1: Glyoxylate and dicarboxylate metabolism
Organism: Saccharophagus degradans 2-40
6 reactions and 7 genes.
The model file names no subsystems; reactions are grouped by the subsystem or pathway that their identifiers have in BiGG, VMH, KEGG or MetaCyc, so a group may be only a fragment of its pathway.

1. (R)-3-Hydroxybutanoyl-CoA:NADP+ oxidoreductase (rxn01453_c0), EC 1.1.1.36
   NADP + (R)-3-Hydroxybutanoyl-CoA ⇌ NADPH + H+ + Acetoacetyl-CoA  (cytosol)
   Genes: phbB [SDE_RS06975]

2. hydrogen-peroxide:hydrogen-peroxide oxidoreductase (rxn00006_c0), EC 1.11.1.21, 1.11.1.6
   2 H2O2 → 2 H2O + O2  (cytosol)
   Genes: katG [SDE_RS20330] and SDE_RS04385

3. 4-hydroxy-2-oxoglutarate glyoxylate-lyase (pyruvate-forming) (rxn00328_c0), EC 4.1.3.16, 4.1.3.42
   4-Hydroxy-2-oxoglutarate ⇌ Pyruvate + Glyoxalate  (cytosol)
   Genes: eda [SDE_RS07240]

4. 10-Formyltetrahydrofolate amidohydrolase (rxn00691_c0), EC 3.5.1.10
   H2O + 10-Formyltetrahydrofolate → Formate + H+ + Tetrahydrofolate  (cytosol)
   Genes: purU [SDE_RS12445]

5. Formate:NAD+ oxidoreductase (rxn00371_c0), EC 1.17.1.9, 1.2.1.2
   NAD + Formate → NADH + CO2  (cytosol)
   Genes: SDE_RS12620

6. L-Glutamate:ferredoxin oxidoreductase (transaminating) (rxn12822_c0), EC 1.4.7.1
   2 L-Glutamate + 2 Oxidizedferredoxin ⇌ 2-Oxoglutarate + L-Glutamine + 2 H+ + 2 Reducedferredoxin  (cytosol)
   Genes: SDE_RS10040